One carbon pool by folate in an organism or community that the file does not name
Subsystem of allOutput (diCenzo-GC/S_meliloti_pSymA_swapping), a genome-scale metabolic model of an organism or community that the file does not name. It holds 9 reactions and 13 genes.
The model file names no subsystems; reactions are grouped by the subsystem or pathway that their identifiers have in BiGG, VMH, KEGG or MetaCyc, so a group may be only a fragment of its pathway.

1. 5-methyltetrahydrofolate:NADP+ oxidoreductase, EC 1.5.1.20
   NADP + 5-Methyltetrahydrofolate ⇌ NADPH + 5-10-Methylenetetrahydrofolate + H+  (cytosol)
   Genes: Annotated_BL225C.CDS.9154 or Annotated_BL225C.CDS.8932

2. 5,10-methylenetetrahydrofolate:NADP+ oxidoreductase, EC 1.5.1.5
   NADP + 5-10-Methylenetetrahydrofolate ⇌ NADPH + 5-10-Methenyltetrahydrofolate  (cytosol)
   Genes: (Annotated_BL225C.CDS.7445 or Annotated_BL225C.CDS.10323) and (Annotated_BL225C.CDS.7445 or Annotated_BL225C.CDS.10323)

3. 5,10-Methenyltetrahydrofolate 5-hydrolase(decyclizing), EC 3.5.4.9
   H2O + 5-10-Methenyltetrahydrofolate ⇌ H+ + 10-Formyltetrahydrofolate  (cytosol)
   Genes: ((Annotated_BL225C.CDS.7445 or Annotated_BL225C.CDS.10323) and (Annotated_BL225C.CDS.7445 or Annotated_BL225C.CDS.10323)) or Annotated_BL225C.CDS.9346

4. L-Methionyl-tRNA formyltransferase, EC 2.1.2.9
   L-Methionyl-tRNA + 10-Formyltetrahydrofolate → Tetrahydrofolate + N-Formylmethionyl-tRNA  (cytosol)
   Genes: Annotated_BL225C.CDS.7201

5. 5,6,7,8-Tetrahydrofolate:NADP+ oxidoreductase, EC 1.5.1.3
   NADP + Tetrahydrofolate ⇌ NADPH + H+ + Dihydrofolate  (cytosol)
   Genes: (Annotated_BL225C.CDS.11735 or Annotated_BL225C.CDS.8950 or Annotated_BL225C.CDS.2092 or Annotated_BL225C.CDS.9577) or Annotated_BL225C.CDS.7938

6. Dihydrofolate:NADP+ oxidoreductase, EC 1.5.1.3
   NADP + Dihydrofolate ⇌ NADPH + Folate + H+  (cytosol)
   Genes: (Annotated_BL225C.CDS.11735 or Annotated_BL225C.CDS.8950 or Annotated_BL225C.CDS.2092 or Annotated_BL225C.CDS.9577) or Annotated_BL225C.CDS.7938

7. Formate:tetrahydrofolate ligase (ADP-forming), EC 6.3.4.3
   Tetrahydrofolate + ATP + Formate ⇌ Phosphate + ADP + 10-Formyltetrahydrofolate  (cytosol)
   Genes: Annotated_BL225C.CDS.9346

8. 5-methyltetrahydrofolate:NAD+ oxidoreductase, EC 1.5.1.20
   NAD + 5-Methyltetrahydrofolate ⇌ NADH + 5-10-Methylenetetrahydrofolate + H+  (cytosol)
   Genes: Annotated_BL225C.CDS.9154 or Annotated_BL225C.CDS.8932

9. 5-Formyltetrahydrofolate cyclo-ligase (ADP-forming), EC 6.3.3.2
   ATP + 5-Formyltetrahydrofolate → Phosphate + ADP + 5-10-Methenyltetrahydrofolate  (cytosol)
   Genes: Annotated_BL225C.CDS.9722 or Annotated_BL225C.CDS.10317

Genes: Annotated_BL225C.CDS.7201, Annotated_BL225C.CDS.11735, Annotated_BL225C.CDS.8950, Annotated_BL225C.CDS.2092, Annotated_BL225C.CDS.9577, Annotated_BL225C.CDS.7938, Annotated_BL225C.CDS.9346, Annotated_BL225C.CDS.7445, Annotated_BL225C.CDS.10323, Annotated_BL225C.CDS.9154, Annotated_BL225C.CDS.8932, Annotated_BL225C.CDS.9722, Annotated_BL225C.CDS.10317